ZS_bin_21_pep (JianfengLiu1/Biohydrogen_GEMs_iMeta): Valine, leucine and isoleucine degradation
Organism: an organism or community that the file does not name
6 reactions and 3 genes.
The model file names no subsystems; reactions are grouped by the subsystem or pathway that their identifiers have in BiGG, VMH, KEGG or MetaCyc, so a group may be only a fragment of its pathway.

- Trans-2-Methylbut-2-enoyl-CoA + H2O => (S)-3-Hydroxy-2-methylbutyryl-CoA in the cytosol. 2 Methylprop 2 enoyl CoA  2 Methylbut 2 enoyl CoA (EC 4.2.1.17), no gene assigned.
- (S)-3-Hydroxy-2-methylbutyryl-CoA + NAD+ <=> 2-Methyl-3-acetoacetyl-CoA + H+ + NADH in the cytosol. 3 hydroxyacyl CoA dehydrogenase  2 Methylacetoacetyl CoA (EC 1.1.1.178, 1.1.1.35), encoded by ZS_bin_21_GM001020.
- 2-Methyl-3-acetoacetyl-CoA + CoA => Acetyl-CoA + Propanoyl-CoA in the cytosol. 2-Methylacetyl-CoA thiolase (EC 2.3.1.16, 2.3.1.9), encoded by ZS_bin_21_GM000960.
- 4-Methyl-2-oxopentanoate + CoA + NAD+ <=> CO2 + Isovaleryl-CoA + NADH in the cytosol. 2-oxoisovalerate dehydrogenase (acylating; 4-methyl-2-oxopentaoate) (EC 1.2.1.25), encoded by ZS_bin_21_GM000429.
- 3-Methyl-2-oxobutanoate + CoA + NAD+ => CO2 + Isobutyryl-CoA + NADH in the cytosol. 2-oxoisovalerate dehydrogenase (acylating; 3-methyl-2-oxobutanoate) (EC 1.2.1.25), encoded by ZS_bin_21_GM000429.
- (S)-3-Methyl-2-oxopentanoate + CoA + NAD+ => 2-Methylbutanoyl-CoA + CO2 + NADH in the cytosol. 2-oxoisovalerate dehydrogenase (acylating; 3-methyl-2-oxopentanoate) (EC 1.2.1.25), encoded by ZS_bin_21_GM000429.

Genes: ZS_bin_21_GM001020, ZS_bin_21_GM000960, ZS_bin_21_GM000429